A KEGG organism pathway
Organism: Labrys sp. KNU-23 (Prokaryotes > Bacteria > Alphaproteobacteria > Labrys) (part 9 of 11)
The steps and any description are KEGG's general ones. This genome's genes are matched to them by orthology.

## Further reactions
- Cytidine <=> Uridine. Cytidine + H2O <=> Uridine + Ammonia (R01878, EC 3.5.4.5). Catalysed by cytidine deaminase: FZC33_26360.
- Uracil <=> Cytosine. Cytosine + H2O <=> Uracil + Ammonia (R00974, EC 3.5.4.1). Catalysed by cytosine/creatinine deaminase: FZC33_08010, FZC33_16525, FZC33_29820.
- Uracil <=> Pseudouridine 5'-phosphate. Uracil + D-Ribose 5-phosphate <=> Pseudouridine 5'-phosphate + H2O (R01055, EC 4.2.1.70). Catalysed by pseudouridylate synthase: FZC33_27885.
- CDP <=> CMP. ATP + CMP <=> ADP + CDP (R00512, EC 2.7.4.25). Catalysed by CMP/dCMP kinase: FZC33_22645.
- dCTP <=> dUTP. dCTP + H2O <=> dUTP + Ammonia (R02325, EC 3.5.4.13). Catalysed by dCTP deaminase: FZC33_10900.
- dUDP <=> dUMP. ATP + dUMP <=> ADP + dUDP (R02098, EC 2.7.4.9). Catalysed by dTMP kinase: FZC33_09790.
- L-Lysine <=> (3S)-3,6-Diaminohexanoate (R00461, EC 5.4.3.2). Catalysed by lysine 2,3-aminomutase: FZC33_28480.
- D-Lysine <=> 6-Amino-2-oxohexanoate. D-Lysine + 2-Oxo acid <=> 6-Amino-2-oxohexanoate + D-Amino acid (R02851, EC 2.6.1.21). Catalysed by D-alanine transaminase: FZC33_33020.
- L-Serine <=> D-Serine (R00589, EC 5.1.1.10). Catalysed by amino-acid racemase: FZC33_28985.
- D-Serine <=> Pyruvate. D-Serine <=> Pyruvate + Ammonia (R00221, EC 4.3.1.18). Catalysed by D-serine dehydratase: FZC33_33790.
- L-Serine <=> Dehydroalanine. L-Serine <=> Dehydroalanine + H2O (R00590, EC 4.3.1.17). Catalysed by L-serine dehydratase: FZC33_04595, FZC33_12470.
- L-Serine <=> 5,10-Methylenetetrahydromethanopterin. L-Serine + 5,6,7,8-Tetrahydromethanopterin <=> 5,10-Methylenetetrahydromethanopterin + Glycine + H2O (R09099, EC 2.1.2.1). Catalysed by glycine hydroxymethyltransferase: FZC33_03930, FZC33_12585.
- D-Glycerate <=> 2-Hydroxy-3-oxopropanoate. D-Glycerate + NAD+ <=> 2-Hydroxy-3-oxopropanoate + NADH + H+ (R01745, EC 1.1.1.60). Catalysed by 2-hydroxy-3-oxopropionate reductase: glxR (FZC33_15730), glxR (FZC33_22180).
- D-Glycerate <=> 2-Hydroxy-3-oxopropanoate. D-Glycerate + NADP+ <=> 2-Hydroxy-3-oxopropanoate + NADPH + H+ (R01747, EC 1.1.1.60). Catalysed by 2-hydroxy-3-oxopropionate reductase: glxR.
- N-Acetyl-D-glucosamine <=> N-Acetyl-alpha-D-glucosamine 1-phosphate. N-Acetyl-D-glucosamine + ATP <=> N-Acetyl-alpha-D-glucosamine 1-phosphate + ADP (R08968, EC 2.7.1.162, 2.7.1.-). Catalysed by N-acetylmuramate 1-kinase: tsaE.
- Chitobiose <=> N-Acetyl-D-glucosamine. Chitobiose + H2O <=> 2 N-Acetyl-D-glucosamine (R00022, EC 3.2.1.52). Catalysed by beta-N-acetylhexosaminidase: nagZ (FZC33_10060); hexosaminidase: FZC33_29045.
- Uroporphyrinogen I <=> Coproporphyrinogen I. Uroporphyrinogen I <=> Coproporphyrinogen I + 4 CO2 (R04972, EC 4.1.1.37). Catalysed by uroporphyrinogen decarboxylase: FZC33_21440.
- Heme <=> Heme O. Heme + H2O + trans,trans-Farnesyl diphosphate <=> Heme O + Diphosphate (R07411, EC 2.5.1.141). Catalysed by heme o synthase: FZC33_15175.
- Heme O <=> Heme A. Heme O + H2O + 2 Acceptor <=> Heme A + 2 Reduced acceptor (R07412, EC 1.17.99.9). Catalysed by heme a synthase: FZC33_33455.
- Hydroxyproline <=> L-1-Pyrroline-3-hydroxy-5-carboxylate. Hydroxyproline + NAD+ <=> L-1-Pyrroline-3-hydroxy-5-carboxylate + NADH + H+ (R03291, EC 1.5.1.2). Catalysed by pyrroline-5-carboxylate reductase: FZC33_27705, FZC33_28610.
- Hydroxyproline <=> L-1-Pyrroline-3-hydroxy-5-carboxylate. Hydroxyproline + NADP+ <=> L-1-Pyrroline-3-hydroxy-5-carboxylate + NADPH + H+ (R03293, EC 1.5.1.2). Catalysed by pyrroline-5-carboxylate reductase: FZC33_27705, FZC33_28610.
- alpha-D-Ribose 1-phosphate <=> D-Ribose 5-phosphate (R01057, EC 5.4.2.2, 5.4.2.7). Catalysed by phosphoglucomutase: FZC33_29105; phosphopentomutase: FZC33_26355.
- UMP <=> UTP. UTP + H2O <=> UMP + Diphosphate (R00662, EC 3.6.1.9, 3.6.1.-). Catalysed by nucleoside triphosphate diphosphatase: mazG; nucleoside triphosphate pyrophosphatase: FZC33_21510, maf.
- UMP <=> Uridine. UMP + H2O <=> Uridine + Orthophosphate (R00963, EC 3.1.3.5). Catalysed by 5'/3'-nucleotidase: surE; 5'-nucleotidase / UDP-sugar diphosphatase: FZC33_16840.
- UMP <=> Uracil. UMP + Diphosphate <=> Uracil + 5-Phospho-alpha-D-ribose 1-diphosphate (R00966, EC 2.4.2.9). Catalysed by uracil phosphoribosyltransferase: FZC33_26510.
- Riboflavin <=> FMN. FMN + H2O <=> Riboflavin + Orthophosphate (R00548, EC 3.1.3.2). Catalysed by acid phosphatase (class A): FZC33_02175, FZC33_17045.
- Thiamin diphosphate <=> Thiamin triphosphate. Thiamin diphosphate + ADP <=> Thiamin triphosphate + AMP (R11319, EC 2.7.4.3). Catalysed by adenylate kinase: FZC33_31455.
- Inositol 1-phosphate <=> myo-Inositol. Inositol 1-phosphate + H2O <=> myo-Inositol + Orthophosphate (R01185, EC 3.1.3.25). Catalysed by myo-inositol-1(or 4)-monophosphatase: FZC33_12270, FZC33_14980, FZC33_16035, FZC33_19755, FZC33_33500.
- myo-Inositol <=> 2,4,6/3,5-Pentahydroxycyclohexanone. myo-Inositol + NAD+ <=> 2,4,6/3,5-Pentahydroxycyclohexanone + NADH + H+ (R01183, EC 1.1.1.18). Catalysed by myo-inositol 2-dehydrogenase / D-chiro-inositol 1-dehydrogenase: FZC33_02685, iolG (FZC33_06570), iolG (FZC33_06835), FZC33_06850, iolG (FZC33_12650).
- 2,4,6/3,5-Pentahydroxycyclohexanone <=> 3D-3,5/4-Trihydroxycyclohexane-1,2-dione. 2,4,6/3,5-Pentahydroxycyclohexanone <=> 3D-3,5/4-Trihydroxycyclohexane-1,2-dione + H2O (R02782, EC 4.2.1.44). Catalysed by inosose dehydratase: iolE (FZC33_06885), iolE (FZC33_12665).
- 3D-3,5/4-Trihydroxycyclohexane-1,2-dione <=> 5-Deoxy-D-glucuronate. 3D-3,5/4-Trihydroxycyclohexane-1,2-dione + H2O <=> 5-Deoxy-D-glucuronate (R08603, EC 3.7.1.22). Catalysed by 3D-(3,5/4)-trihydroxycyclohexane-1,2-dione acylhydrolase (decyclizing): iolD (FZC33_06890), iolD (FZC33_12660).
- 5-Deoxy-D-glucuronate <=> 2-Deoxy-5-keto-D-gluconic acid (R08503, EC 5.3.1.30). Catalysed by 5-deoxy-glucuronate isomerase: iolB (FZC33_12670).
- Triacylated phosphatidyl-myo-inositol monomannoside <=> Triacylated phosphatidyl-myo-inositol dimannoside. GDP-D-mannose + Triacylated phosphatidyl-myo-inositol monomannoside <=> GDP + Triacylated phosphatidyl-myo-inositol dimannoside (R12041, EC 2.4.1.346). Catalysed by phosphatidyl-myo-inositol dimannoside synthase: FZC33_05540.
- Phosphatidyl-myo-inositol monomannoside <=> Phosphatidyl-myo-inositol dimannoside. GDP-D-mannose + Phosphatidyl-myo-inositol monomannoside <=> GDP + Phosphatidyl-myo-inositol dimannoside (R12040, EC 2.4.1.346). Catalysed by phosphatidyl-myo-inositol dimannoside synthase: FZC33_05540.
- Menaquinone <=> Menaquinol. Menaquinone + H+ + NADH <=> Menaquinol + NAD+ (R02964, EC 1.6.5.2). Catalysed by NAD(P)H dehydrogenase (quinone): FZC33_14350, FZC33_16540, FZC33_21845, FZC33_25765, FZC33_30370; NAD(P)H dehydrogenase (quinone): wrbA (FZC33_22795); NAD(P)H dehydrogenase (quinone): FZC33_06815, FZC33_26490.
- 4-Hydroxybenzoate <=> 3,4-Dihydroxybenzoate. 4-Hydroxybenzoate + Oxygen + NADPH + H+ <=> 3,4-Dihydroxybenzoate + NADP+ + H2O (R01298, EC 1.14.13.2). Catalysed by p-hydroxybenzoate 3-monooxygenase: pobA (FZC33_04745).
- 2-Polyprenyl-6-methoxyphenol <=> 2-Polyprenyl-6-methoxy-1,4-benzoquinone. 2-Polyprenyl-6-methoxyphenol + Oxygen <=> 2-Polyprenyl-6-methoxy-1,4-benzoquinone + H2O (R08773, EC 1.14.13.-). Catalysed by 2-octaprenyl-6-methoxyphenol hydroxylase: FZC33_09780, FZC33_16865.
- 2-Polyprenyl-6-methoxy-1,4-benzoquinone <=> 2-Polyprenyl-3-methyl-6-methoxy-1,4-benzoquinone. 2-Polyprenyl-6-methoxy-1,4-benzoquinone + S-Adenosyl-L-methionine <=> 2-Polyprenyl-3-methyl-6-methoxy-1,4-benzoquinone + S-Adenosyl-L-homocysteine (R08774). Catalysed by demethylmenaquinone methyltransferase / 2-methoxy-6-polyprenyl-1,4-benzoquinol methylase: ubiE.
- Links Ubiquinol and Ubiquinone. 2 Ubiquinol + Oxygen + 4 H+ <=> 2 Ubiquinone + 2 H2O + 4 H+ (R11325, EC 7.1.1.7). Catalysed by cytochrome bd ubiquinol oxidase subunit I: FZC33_33725; cytochrome bd ubiquinol oxidase subunit II: cydB (FZC33_33720).
- Links Ubiquinol and Ubiquinone. 2 Ubiquinol + Oxygen + 8 H+ <=> 2 Ubiquinone + 2 H2O + 8 H+ (R11335, EC 7.1.1.3). Catalysed by cytochrome o ubiquinol oxidase subunit II: cyoA (FZC33_17725); cytochrome o ubiquinol oxidase subunit I: cyoB (FZC33_17720).
- meso-2,6-Diaminoheptanedioate <=> UDP-N-acetylmuramoyl-L-alanyl-gamma-D-glutamyl-meso-2,6-diaminopimelate. ATP + UDP-N-acetylmuramoyl-L-alanyl-D-glutamate + meso-2,6-Diaminoheptanedioate <=> ADP + Orthophosphate + UDP-N-acetylmuramoyl-L-alanyl-gamma-D-glutamyl-meso-2,6-diaminopimelate (R02788, EC 6.3.2.13). Catalysed by UDP-N-acetylmuramoyl-L-alanyl-D-glutamate--2,6-diaminopimelate ligase: FZC33_13050.
- UDP-N-acetylmuramoyl-L-alanyl-gamma-D-glutamyl-meso-2,6-diaminopimelate <=> UDP-N-acetylmuramoyl-L-alanyl-D-glutamyl-6-carboxy-L-lysyl-D-alanyl-D-alanine. ATP + UDP-N-acetylmuramoyl-L-alanyl-gamma-D-glutamyl-meso-2,6-diaminopimelate + D-Alanyl-D-alanine <=> ADP + Orthophosphate + UDP-N-acetylmuramoyl-L-alanyl-D-glutamyl-6-carboxy-L-lysyl-D-alanyl-D-alanine (R04617, EC 6.3.2.10). Catalysed by UDP-N-acetylmuramoyl-tripeptide--D-alanyl-D-alanine ligase: FZC33_25260.
- UDP-N-acetylmuramoyl-L-alanyl-D-glutamyl-6-carboxy-L-lysyl-D-alanyl-D-alanine <=> Undecaprenyl-diphospho-N-acetylmuramoyl-L-alanyl-D-glutamyl-meso-2,6-diaminopimeloyl-D-alanyl-D-alanine. UDP-N-acetylmuramoyl-L-alanyl-D-glutamyl-6-carboxy-L-lysyl-D-alanyl-D-alanine + di-trans,poly-cis-Undecaprenyl phosphate <=> UMP + Undecaprenyl-diphospho-N-acetylmuramoyl-L-alanyl-D-glutamyl-meso-2,6-diaminopimeloyl-D-alanyl-D-alanine (R05630, EC 2.7.8.13). Catalysed by phospho-N-acetylmuramoyl-pentapeptide-transferase: FZC33_13045.
- Undecaprenyl-diphospho-N-acetylmuramoyl-L-alanyl-D-glutamyl-meso-2,6-diaminopimeloyl-D-alanyl-D-alanine <=> Undecaprenyl-diphospho-N-acetylmuramoyl-(N-acetylglucosamine)-L-alanyl-D-glutamyl-meso-2,6-diaminopimeloyl-D-alanyl-D-alanine. Undecaprenyl-diphospho-N-acetylmuramoyl-L-alanyl-D-glutamyl-meso-2,6-diaminopimeloyl-D-alanyl-D-alanine + UDP-N-acetyl-alpha-D-glucosamine <=> Undecaprenyl-diphospho-N-acetylmuramoyl-(N-acetylglucosamine)-L-alanyl-D-glutamyl-meso-2,6-diaminopimeloyl-D-alanyl-D-alanine + UDP (R05032, EC 2.4.1.227). Catalysed by UDP-N-acetylglucosamine--N-acetylmuramyl-(pentapeptide) pyrophosphoryl-undecaprenol N-acetylglucosamine transferase: murG (FZC33_13010).
- UDP-glucose <=> D-Glucose 1-phosphate. UDP-glucose + H2O <=> UMP + D-Glucose 1-phosphate (R00287, EC 3.6.1.9). Catalysed by nucleoside triphosphate diphosphatase: mazG.
- UDP-glucose <=> alpha,alpha'-Trehalose 6-phosphate. UDP-glucose + alpha-D-Glucose 6-phosphate <=> UDP + alpha,alpha'-Trehalose 6-phosphate (R02737, EC 2.4.1.15). Catalysed by trehalose 6-phosphate synthase: otsA (FZC33_04450).
- alpha,alpha'-Trehalose 6-phosphate <=> alpha,alpha-Trehalose. alpha,alpha'-Trehalose 6-phosphate + H2O <=> alpha,alpha-Trehalose + Orthophosphate (R02778, EC 3.1.3.12). Catalysed by trehalose 6-phosphate phosphatase: otsB (FZC33_04445).
- Cellobiose <=> D-Glucose. Cellobiose + H2O <=> 2 D-Glucose (R00306, EC 3.2.1.21). Catalysed by beta-glucosidase: FZC33_08560; beta-glucosidase: FZC33_15585.
- Cellodextrin <=> Cellobiose. Cellodextrin + (n-2) H2O <=> (n-2) D-Glucose + Cellobiose (R02887, EC 3.2.1.21). Catalysed by beta-glucosidase: FZC33_08560; beta-glucosidase: FZC33_15585.
- beta-D-Glucoside <=> D-Glucose. beta-D-Glucoside + H2O <=> D-Glucose + ROH (R03527, EC 3.2.1.21). Catalysed by beta-glucosidase: FZC33_08560; beta-glucosidase: FZC33_15585.
- D-Glucuronolactone <=> D-Glucarate. D-Glucuronolactone + NAD+ + 2 H2O <=> D-Glucarate + NADH + H+ (R02957, EC 1.2.1.3). Catalysed by aldehyde dehydrogenase (NAD+): FZC33_08650, FZC33_13405, FZC33_15510, FZC33_16595, FZC33_20195.
- D-Glucarate <=> 5-Dehydro-4-deoxy-D-glucarate. D-Glucarate <=> 5-Dehydro-4-deoxy-D-glucarate + H2O (R02752, EC 4.2.1.40). Catalysed by glucarate dehydratase: FZC33_23600, FZC33_32425.
- 2,5-Dioxopentanoate <=> 2-Oxoglutarate. 2,5-Dioxopentanoate + NAD+ + H2O <=> 2-Oxoglutarate + NADH + H+ (R11768, EC 1.2.1.-). Catalysed by alpha-ketoglutaric semialdehyde dehydrogenase: FZC33_28240.
- 5-Dehydro-4-deoxy-D-glucarate <=> 2-Hydroxy-3-oxopropanoate. 5-Dehydro-4-deoxy-D-glucarate <=> Pyruvate + 2-Hydroxy-3-oxopropanoate (R02754, EC 4.1.2.20). Catalysed by 2-dehydro-3-deoxyglucarate aldolase: FZC33_01135.
- D-Glucarate <=> 2-Dehydro-3-deoxy-D-glucarate. D-Glucarate <=> 2-Dehydro-3-deoxy-D-glucarate + H2O (R08056, EC 4.2.1.40). Catalysed by glucarate dehydratase: FZC33_23600, FZC33_32425.
- 3-Dehydro-L-gulonate <=> 3-Dehydro-L-gulonate 6-phosphate. 3-Dehydro-L-gulonate + ATP <=> 3-Dehydro-L-gulonate 6-phosphate + ADP (R07127, EC 2.7.1.53). Catalysed by L-xylulokinase: FZC33_03395, FZC33_23470.
- L-Xylulose <=> L-Xylulose 5-phosphate. ATP + L-Xylulose <=> ADP + L-Xylulose 5-phosphate (R01901, EC 2.7.1.53). Catalysed by L-xylulokinase: FZC33_03395, FZC33_23470.
- L-Xylulose <=> L-Xylulose 1-phosphate. ATP + L-Xylulose <=> ADP + L-Xylulose 1-phosphate (R01902, EC 2.7.1.5). Catalysed by rhamnulokinase: FZC33_02755.
- O-Succinyl-L-homoserine <=> 2-Oxobutanoate. O-Succinyl-L-homoserine + H2O <=> 2-Oxobutanoate + Succinate + Ammonia (R00999, EC 2.5.1.48). Catalysed by cystathionine gamma-synthase: metB.
- O-Succinyl-L-homoserine <=> L-Homocysteine. O-Succinyl-L-homoserine + Hydrogen sulfide <=> L-Homocysteine + Succinate (R01288, EC 2.5.1.48, 2.5.1.-). Catalysed by cystathionine gamma-synthase: metB; O-succinylhomoserine sulfhydrylase: FZC33_10895.
- Toluate <=> cis-1,2-Dihydroxy-4-methylcyclohexa-3,5-diene-1-carboxylate. Toluate + Oxygen + NADPH + H+ <=> cis-1,2-Dihydroxy-4-methylcyclohexa-3,5-diene-1-carboxylate + NADP+ (R05291, EC 1.14.12.-). Catalysed by benzoate/toluate 1,2-dioxygenase subunit alpha: FZC33_07210; benzoate/toluate 1,2-dioxygenase subunit beta: benB; benzoate/toluate 1,2-dioxygenase reductase component: FZC33_07200.
- cis-1,2-Dihydroxy-4-methylcyclohexa-3,5-diene-1-carboxylate <=> 4-Methylcatechol. cis-1,2-Dihydroxy-4-methylcyclohexa-3,5-diene-1-carboxylate + NADP+ <=> 4-Methylcatechol + CO2 + NADPH + H+ (R05293, EC 1.3.1.67). Catalysed by dihydroxycyclohexadiene carboxylate dehydrogenase: FZC33_07195.
- Indole-3-acetaldehyde <=> Indole-3-acetate. Indole-3-acetaldehyde + NAD+ + H2O <=> Indole-3-acetate + NADH + H+ (R02678, EC 1.2.1.3). Catalysed by aldehyde dehydrogenase (NAD+): FZC33_08650, FZC33_13405, FZC33_15510, FZC33_16595, FZC33_20195.
- (Indol-3-yl)acetamide <=> Indole-3-acetate. (Indol-3-yl)acetamide + H2O <=> Indole-3-acetate + Ammonia (R03096, EC 3.5.1.4). Catalysed by amidase: FZC33_01590, FZC33_02210, FZC33_08620, FZC33_14545, FZC33_21635, FZC33_21745, FZC33_25085.
- (Indol-3-yl)acetamide <=> 3-Indoleacetonitrile. (Indol-3-yl)acetamide <=> 3-Indoleacetonitrile + H2O (R04020, EC 4.2.1.84). Catalysed by nitrile hydratase subunit alpha: nthA (FZC33_16890); nitrile hydratase subunit beta: nthB (FZC33_17195).
- 3-Oxoadipyl-CoA <=> 3-Oxoadipate. Succinyl-CoA + 3-Oxoadipate <=> Succinate + 3-Oxoadipyl-CoA (R02990, EC 2.8.3.6). Catalysed by 3-oxoadipate CoA-transferase, alpha subunit: FZC33_04875; 3-oxoadipate CoA-transferase, beta subunit: FZC33_04870.
- 3-Oxoadipate <=> 2-Maleylacetate. 3-Oxoadipate + NAD+ <=> 2-Maleylacetate + NADH + H+ (R02988, EC 1.3.1.32). Catalysed by maleylacetate reductase: FZC33_07635.
- 3-Oxoadipate <=> 2-Maleylacetate. 3-Oxoadipate + NADP+ <=> 2-Maleylacetate + NADPH + H+ (R02989, EC 1.3.1.32). Catalysed by maleylacetate reductase: FZC33_07635.
- Formylanthranilate <=> Anthranilate. Formylanthranilate + H2O <=> Formate + Anthranilate (R00988, EC 3.5.1.9). Catalysed by arylformamidase: FZC33_02595.
- 3-Hydroxyanthranilate <=> Cinnavalininate. 2 3-Hydroxyanthranilate + 4 Oxygen <=> Cinnavalininate + 2 Superoxide + 2 Hydrogen peroxide + 2 H+ (R02670, EC 1.11.1.21, 1.11.1.6). Catalysed by catalase: FZC33_00705; catalase-peroxidase: katG.
- Nicotinate D-ribonucleotide <=> Nicotinate. Nicotinate D-ribonucleotide + Diphosphate + ADP + Orthophosphate <=> Nicotinate + 5-Phospho-alpha-D-ribose 1-diphosphate + ATP + H2O + H+ (R01724, EC 6.3.4.21). Catalysed by nicotinate phosphoribosyltransferase: FZC33_19560.
- Nicotinate <=> Nicotinamide. Nicotinamide + H2O <=> Nicotinate + Ammonia (R01268, EC 3.5.1.19). Catalysed by nicotinamidase/pyrazinamidase: pncA (FZC33_25975).
- Nicotinate D-ribonucleotide <=> Deamino-NAD+. Deamino-NAD+ + H2O <=> AMP + Nicotinate D-ribonucleotide (R03004, EC 3.6.1.22, 3.6.1.9). Catalysed by NAD+ diphosphatase: nudC (FZC33_24800); nucleoside triphosphate diphosphatase: mazG.
- Nicotinate D-ribonucleotide <=> Nicotinate D-ribonucleoside. Nicotinate D-ribonucleotide + H2O <=> Nicotinate D-ribonucleoside + Orthophosphate (R03346, EC 3.1.3.5). Catalysed by 5'/3'-nucleotidase: surE; 5'-nucleotidase / UDP-sugar diphosphatase: FZC33_16840.
- NAD+ <=> NADP+. ATP + NAD+ <=> ADP + NADP+ (R00104, EC 2.7.1.23). Catalysed by NAD+ kinase: FZC33_33475.
- NAD+ <=> NADP+. NADPH + NAD+ <=> NADP+ + NADH (R00112, EC 1.6.1.1). Catalysed by NAD(P) transhydrogenase: FZC33_17300.
- NAD+ <=> Nicotinamide. NAD+ + Histone N6-acetyl-L-lysine + H2O <=> Nicotinamide + Histone-L-lysine + O-Acetyl-ADP-ribose + H+ (R10633, EC 2.3.1.286). Catalysed by NAD-dependent protein deacetylase/lipoamidase: FZC33_10460.
- NAD+ <=> Nicotinamide. NAD+ + Protein N6-acetyl-L-lysine + H2O <=> Nicotinamide + Protein lysine + O-Acetyl-ADP-ribose + H+ (R10634, EC 2.3.1.286). Catalysed by NAD-dependent protein deacetylase/lipoamidase: FZC33_10460.
- NAD+ <=> NADP+. NADPH + NAD+ + H+ <=> NADP+ + NADH + H+ (R13176, EC 7.1.1.1). Catalysed by proton-translocating NAD(P)+ transhydrogenase subunit alpha: FZC33_07400, FZC33_15740, FZC33_15745, FZC33_19235, FZC33_19240; proton-translocating NAD(P)+ transhydrogenase subunit beta: FZC33_07395, FZC33_15750, FZC33_19230.
- dGDP <=> dGTP. dGTP + Pyruvate <=> dGDP + Phosphoenolpyruvate (R01858, EC 2.7.1.40). Catalysed by pyruvate kinase: pyk.
- dGDP <=> dGMP. ATP + dGMP <=> ADP + dGDP (R02090, EC 2.7.4.8). Catalysed by guanylate kinase: FZC33_30405.
- dCDP <=> dCMP. ATP + dCMP <=> ADP + dCDP (R01665, EC 2.7.4.25). Catalysed by CMP/dCMP kinase: FZC33_22645.
- Links Enzyme N6-(lipoyl)lysine + 4-Methyl-2-oxopentanoate and [Dihydrolipoyllysine-residue (2-methylpropanoyl)transferase] S-(3-methylbutanoyl)dihydrolipoyllysine. 4-Methyl-2-oxopentanoate + Enzyme N6-(lipoyl)lysine <=> [Dihydrolipoyllysine-residue (2-methylpropanoyl)transferase] S-(3-methylbutanoyl)dihydrolipoyllysine + CO2 (R01702, EC 1.2.4.4). Catalysed by 2-oxoisovalerate dehydrogenase E1 component subunit alpha: FZC33_10500; 2-oxoisovalerate dehydrogenase E1 component subunit beta: FZC33_10495.
- L-Alanine <=> Pyruvate. L-Alanine + NAD+ + H2O <=> Pyruvate + Ammonia + NADH + H+ (R00396, EC 1.4.1.1). Catalysed by alanine dehydrogenase: ald (FZC33_14280).
- L-Alanine <=> D-Alanine (R00401, EC 5.1.1.1). Catalysed by alanine racemase: alr (FZC33_34295).
- (1R,6S)-1,6-Dihydroxycyclohexa-2,4-diene-1-carboxylate <=> Benzoate. Benzoate + NADPH + H+ + Oxygen <=> (1R,6S)-1,6-Dihydroxycyclohexa-2,4-diene-1-carboxylate + NADP+ (R05622, EC 1.14.12.10). Catalysed by benzoate/toluate 1,2-dioxygenase subunit alpha: FZC33_07210; benzoate/toluate 1,2-dioxygenase subunit beta: benB; benzoate/toluate 1,2-dioxygenase reductase component: FZC33_07200.
- 2,3-Dihydroxytoluene <=> 2-Hydroxy-6-keto-2,4-heptadienoate. 2,3-Dihydroxytoluene + Oxygen <=> 2-Hydroxy-6-keto-2,4-heptadienoate (R04089, EC 1.13.11.2). Catalysed by catechol 2,3-dioxygenase: FZC33_24695.
- Formylmethanofuran <=> Formate. Formylmethanofuran + H2O <=> Formate + Methanofuran (R08060, EC 1.2.7.12). Catalysed by formylmethanofuran dehydrogenase subunit A: FZC33_09310; formylmethanofuran dehydrogenase subunit B: FZC33_09315; formylmethanofuran dehydrogenase subunit C: FZC33_09300.
- Formate <=> CO2. Formate + NAD+ <=> H+ + CO2 + NADH (R00519, EC 1.17.1.9). Catalysed by formate dehydrogenase major subunit: FZC33_24055; formate dehydrogenase iron-sulfur subunit: FZC33_24060; formate dehydrogenase subunit delta: FZC33_24045; formate dehydrogenase subunit gamma: FZC33_24065.
- Formyl-CoA + Oxalate <=> Oxalyl-CoA + Formate. Formyl-CoA + Oxalate <=> Formate + Oxalyl-CoA (R07290, EC 2.8.3.16). Catalysed by formyl-CoA transferase: frc (FZC33_15770).
- 5,10-Methenyltetrahydromethanopterin <=> 5,10-Methylenetetrahydromethanopterin. 5,10-Methylenetetrahydromethanopterin + NADP+ <=> 5,10-Methenyltetrahydromethanopterin + NADPH (R08059, EC 1.5.1.-). Catalysed by methylene-tetrahydromethanopterin dehydrogenase: FZC33_09325.
- 4-Guanidinobutanamide <=> 4-Guanidinobutanoate. 4-Guanidinobutanamide + H2O <=> 4-Guanidinobutanoate + Ammonia (R03180, EC 3.5.1.4). Catalysed by amidase: FZC33_01590, FZC33_02210, FZC33_08620, FZC33_14545, FZC33_21635, FZC33_21745, FZC33_25085.
- 4-Guanidinobutanoate <=> 4-Aminobutanoate. 4-Guanidinobutanoate + H2O <=> 4-Aminobutanoate + Urea (R01990, EC 3.5.3.7). Catalysed by guanidinobutyrase: speB (FZC33_11665).
- L-Arginine <=> D-Arginine (R00567, EC 5.1.1.10). Catalysed by amino-acid racemase: FZC33_28985.
- D-Arginine <=> 5-Guanidino-2-oxopentanoate. D-Arginine + 2-Oxo acid <=> 5-Guanidino-2-oxopentanoate + D-Amino acid (R02924, EC 2.6.1.21). Catalysed by D-alanine transaminase: FZC33_33020.
- L-Arginine <=> 5-Guanidino-2-oxopentanoate. L-Arginine + Pyruvate <=> 5-Guanidino-2-oxopentanoate + L-Alanine (R08197, EC 2.6.1.84). Catalysed by arginine:pyruvate transaminase: FZC33_23945.
- Indole <=> L-Tryptophan. L-Serine + Indole <=> L-Tryptophan + H2O (R00674, EC 4.2.1.20). Catalysed by tryptophan synthase alpha chain: FZC33_24525; tryptophan synthase beta chain: trpB.
- Pyridoxal phosphate <=> Pyridoxamine phosphate. Pyridoxamine phosphate + H2O + Oxygen <=> Pyridoxal phosphate + Ammonia + Hydrogen peroxide (R00277, EC 1.4.3.5). Catalysed by pyridoxamine 5'-phosphate oxidase: pdxH.
- Pyridoxamine phosphate <=> Pyridoxamine. ATP + Pyridoxamine <=> ADP + Pyridoxamine phosphate (R02493, EC 2.7.1.35). Catalysed by pyridoxine kinase: pdxY.
- D-Gluconic acid <=> D-Glucono-1,5-lactone. D-Glucono-1,5-lactone + H2O <=> D-Gluconic acid (R01519, EC 3.1.1.17). Catalysed by gluconolactonase: FZC33_05660, FZC33_24550.
- D-Glucono-1,5-lactone <=> D-Glucose. D-Glucose + Ubiquinone <=> D-Glucono-1,5-lactone + Ubiquinol (R06620, EC 1.1.5.2). Catalysed by quinoprotein glucose dehydrogenase: FZC33_05705.
- D-Gluconic acid <=> 6-Phospho-D-gluconate. ATP + D-Gluconic acid <=> ADP + 6-Phospho-D-gluconate (R01737, EC 2.7.1.12). Catalysed by gluconokinase: FZC33_14360.
- 2-Dehydro-3-deoxy-D-gluconate <=> (4S)-4,6-Dihydroxy-2,5-dioxohexanoate. 2-Dehydro-3-deoxy-D-gluconate + NAD+ <=> (4S)-4,6-Dihydroxy-2,5-dioxohexanoate + NADH + H+ (R01542, EC 1.1.1.127). Catalysed by 2-dehydro-3-deoxy-D-gluconate 5-dehydrogenase: kduD (FZC33_22945).
- O-Phospho-L-serine <=> L-Cysteine. O-Phospho-L-serine + Hydrogen sulfide <=> L-Cysteine + Orthophosphate (R07274, EC 2.5.1.47). Catalysed by cysteine synthase: FZC33_06155, FZC33_07425, FZC33_09645, FZC33_21160, cysK, FZC33_34015.
- Androstenedione <=> Androsta-1,4-diene-3,17-dione. Androstenedione + Acceptor <=> Androsta-1,4-diene-3,17-dione + Reduced acceptor (R09884, EC 1.3.99.4). Catalysed by 3-oxosteroid 1-dehydrogenase: FZC33_07685.
- Thymine <=> Thymidine. Thymidine + Orthophosphate <=> Thymine + 2-Deoxy-D-ribose 1-phosphate (R01570, EC 2.4.2.4). Catalysed by thymidine phosphorylase: deoA (FZC33_26350).
- dTTP <=> dTMP. dTTP + H2O <=> dTMP + Diphosphate (R11323, EC 3.6.1.9, 3.6.1.-). Catalysed by nucleoside triphosphate diphosphatase: mazG; nucleoside triphosphate pyrophosphatase: FZC33_21510, maf.
- Thymidine <=> dTMP. dTMP + H2O <=> Thymidine + Orthophosphate (R01569, EC 3.1.3.5, 3.1.3.89). Catalysed by 5'/3'-nucleotidase: surE; 5'-nucleotidase: FZC33_14415; 5'-nucleotidase / UDP-sugar diphosphatase: FZC33_16840.
- 7,8-Diaminononanoate <=> 8-Amino-7-(carboxyamino)nonanoate. 7,8-Diaminononanoate + CO2 <=> 8-Amino-7-(carboxyamino)nonanoate (R12933, EC 6.3.3.3). Catalysed by dethiobiotin synthetase: bioD.
- 3-Hydroxypimeloyl-CoA <=> 3-Oxopimeloyl-CoA. 3-Hydroxypimeloyl-CoA + NAD+ <=> 3-Oxopimeloyl-CoA + NADH + H+ (R05305, EC 1.1.1.35). Catalysed by 3-hydroxyacyl-CoA dehydrogenase / enoyl-CoA hydratase / 3-hydroxybutyryl-CoA epimerase: FZC33_25940.
- Biotin <=> Biotinyl-5'-AMP. ATP + Biotin <=> Diphosphate + Biotinyl-5'-AMP (R01074, EC 6.3.4.15). Catalysed by BirA family transcriptional regulator, biotin operon repressor / biotin---[acetyl-CoA-carboxylase] ligase: FZC33_33355.
- Biotinyl-5'-AMP <=> Holo-[carboxylase]. Biotinyl-5'-AMP + Apo-[carboxylase] <=> AMP + Holo-[carboxylase] (R05145, EC 6.3.4.15). Catalysed by BirA family transcriptional regulator, biotin operon repressor / biotin---[acetyl-CoA-carboxylase] ligase: FZC33_33355.
- (S)-Allantoin <=> (R)(-)-Allantoin (R03925, EC 5.1.99.3). Catalysed by allantoin racemase: FZC33_04995.
- Allantoate <=> (S)-Ureidoglycine. Allantoate + H2O <=> (S)-Ureidoglycine + Ammonia + CO2 (R02423, EC 3.5.3.9). Catalysed by allantoate deiminase: FZC33_10865, FZC33_22190.
- Urea <=> Urea-1-carboxylate. ATP + Urea + HCO3- <=> ADP + Orthophosphate + Urea-1-carboxylate (R00774, EC 6.3.4.6). Catalysed by urea/guanidine carboxylase: FZC33_04245.
- Urea <=> HCO3-. Urea + 2 H2O <=> HCO3- + 2 Ammonia (R13420, EC 3.5.1.5). Catalysed by urease subunit alpha: ureC (FZC33_01615), ureC (FZC33_05455), ureC (FZC33_06635); urease subunit beta: FZC33_05450; urease subunit gamma: FZC33_05440; urease subunit gamma/beta: ureB (FZC33_01610).
- HCO3- <=> CO2. HCO3- + H+ <=> CO2 + H2O (R10092, EC 4.2.1.1). Catalysed by carbonic anhydrase: FZC33_00025, FZC33_18255.
- Starch <=> alpha-D-Glucose. Starch + H2O <=> D-Glucose + Starch (R01790, EC 3.2.1.3). Catalysed by glucoamylase: FZC33_08555, FZC33_27980.
- S-Adenosyl-L-homocysteine <=> S-Inosyl-L-homocysteine. S-Adenosyl-L-homocysteine + H2O <=> S-Inosyl-L-homocysteine + Ammonia (R00193, EC 3.5.4.28). Catalysed by 5-methylthioadenosine/S-adenosylhomocysteine deaminase: FZC33_05025, FZC33_23530.
- Tetrahydrobiopterin <=> 4a-Hydroxytetrahydrobiopterin. L-Phenylalanine + Tetrahydrobiopterin + Oxygen <=> L-Tyrosine + 4a-Hydroxytetrahydrobiopterin (R07211, EC 1.14.16.1). Catalysed by phenylalanine-4-hydroxylase: FZC33_29575.
- 4a-Hydroxytetrahydrobiopterin <=> Dihydrobiopterin. 4a-Hydroxytetrahydrobiopterin <=> Dihydrobiopterin + H2O (R04734, EC 4.2.1.96). Catalysed by 4a-hydroxytetrahydrobiopterin dehydratase: FZC33_19585.
- Tetrahydrobiopterin <=> 7,8-Dihydrobiopterin. Tetrahydrobiopterin + NADP+ <=> 7,8-Dihydrobiopterin + NADPH + H+ (R11765, EC 1.5.1.3). Catalysed by dihydrofolate reductase: FZC33_12785.
- L-Ornithine <=> L-Proline. L-Ornithine <=> L-Proline + Ammonia (R00671, EC 4.3.1.12). Catalysed by ornithine cyclodeaminase: FZC33_09155.
- Naringenin <=> Naringenin 7-O-beta-D-glucoside. Naringenin 7-O-beta-D-glucoside + H2O <=> Naringenin + beta-D-Glucose (R13081, EC 3.2.1.21). Catalysed by beta-glucosidase: FZC33_08560; beta-glucosidase: FZC33_15585.
- (S)-4-Hydroxymandelonitrile <=> Dhurrin. Dhurrin + H2O <=> (S)-4-Hydroxymandelonitrile + beta-D-Glucose (R10035, EC 3.2.1.21). Catalysed by beta-glucosidase: FZC33_08560; beta-glucosidase: FZC33_15585.
- Reduced FMN <=> FMN. Reduced FMN + NADP+ <=> FMN + NADPH + H+ (R05706, EC 1.5.1.38). Catalysed by FMN reductase: msuE.
- Reduced FMN <=> Dimethylbenzimidazole. Reduced FMN + Oxygen <=> Dimethylbenzimidazole + D-Erythrose 4-phosphate + H2O (R09083, EC 1.13.11.79). Catalysed by 5,6-dimethylbenzimidazole synthase: bluB (FZC33_27245).

The pathway described above: Metabolic pathways - Labrys sp. KNU-23
KEGG pathway lne01100
